One subsystem of SRR9220598.asm1 (Gibbons-Lab/2021_microbiome_course_data), a genome-scale metabolic model of an organism or community that the file does not name: 8 reactions and 8 genes.
The model file names no subsystems; reactions are grouped by the subsystem or pathway that their identifiers have in BiGG, VMH, KEGG or MetaCyc, so a group may be only a fragment of its pathway.

- CTP + H2O + H+ → Ammonium + UTP in the cytosol. DCTP deaminase (EC 3.5.4.13), encoded by k141_159_290.
- Reduced FMN + UTP → DUTP + FMN C17H19N4O9P + H2O in the cytosol. RNTR4_2, encoded by k141_124_29.
- 5,6-dihydrouracil + H2O → N-Carbamoyl-beta-alanine + H+ in the cytosol. Dihydropyrimidinase (EC 3.5.2.2), encoded by k141_39_111.
- Cytosine + Alpha-D-Ribose 1-phosphate ⇌ Cytidine + Phosphate in the cytosol. Pyrimidine-nucleoside phosphorylase (cytosine) (EC 2.4.2.2), encoded by k141_41_61.
- Cytidine + ITP → CMP + H+ + IDP in the cytosol. ITP:cytidine 5'-phosphotransferase (EC 2.7.1.48), encoded by k141_159_373.
- H+ + IDP + Phosphoenolpyruvate → ITP + Pyruvate in the cytosol. Pyruvate kinase(5) (EC 2.7.1.40), encoded by k141_159_601 or k141_159_63 or k141_45_221.
- ITP + Uridine → H+ + IDP + UMP in the cytosol. Uridine kinase (ITP:Uridine) (EC 2.7.1.48), encoded by k141_159_373.
- CTP + Reduced FMN → DCTP + FMN C17H19N4O9P + H2O in the cytosol. RNTR3_2, encoded by k141_124_29.

Genes: k141_159_290, k141_39_111, k141_159_373, k141_159_601, k141_159_63, k141_45_221, k141_41_61, k141_124_29

Subsystem: Pyrimidine metabolism